Maltose and Maltodextrin Utilization in Escherichia coli K-12
Subsystem of Escherichia_coli_K12_SEED_model (yw595/SEED), a genome-scale metabolic model of Escherichia coli K-12. It holds 5 reactions and 5 genes.

- Acetyl-CoA + Maltose => CoA + Acetyl-maltose in the cytosol. Acetyl-CoA:maltose O-acetyltransferase (EC 2.3.1.79), encoded by peg.455.
- H2O + maltose-6-phosphate <=> D-Glucose + D-glucose-6-phosphate in the cytosol. Maltose-6'-phosphate 6-phosphoglucohydrolase (EC 3.2.1.122), encoded by peg.3618.
- Phosphate + H+ + Maltose <=> D-Glucose + beta-D-Glucose 1-phosphate in the cytosol. Maltose:orthophosphate 1-beta-D-glucosyltransferase (EC 2.4.1.8), encoded by peg.1304.
- H2O + Maltose <=> 2 D-Glucose in the cytosol. alpha-D-Glucoside glucohydrolase (EC 3.2.1.20), encoded by peg.400.
- beta-D-Glucose 1-phosphate <=> beta-D-Glucose 6-phosphate in the cytosol. beta-D-Glucose 1-phosphate 1,6-phosphomutase (EC 5.4.2.6), encoded by peg.1305.